Model Exported from COBRA Toolbox (emilpaulitz/PCM): MetaCyc:pyrimidine salvage pathway
Organism: an organism or community that the file does not name
4 reactions and 3 genes.

1. GTP:uridine 5'-phosphotransferase (R00968_EXP_1), EC 2.7.1.48
   Uridine + Guanosine triphosphate + 4.70573 prot_Q9LK34 -> H+, proton + Uridine 5-phosphate + Guanosine diphosphate  (chloroplast)
   Genes: At3g27190
   Note: Imported from aragem model, gpr from Uniprot

2. UMP:diphosphate phospho-alpha-D-ribosyltransferase (R00966), EC 2.4.2.9
   Diphosphate, Pyrophosphate + Uridine 5-phosphate + 1.46607 prot_Q9M336 -> 5-Phosphoribosyl 1-pyrophosphate + Uracil  (chloroplast)
   Genes: At3g53900

3. UMP:diphosphate phospho-alpha-D-ribosyltransferase (reversible) (R00966_REV), EC 2.4.2.9
   5-Phosphoribosyl 1-pyrophosphate + Uracil + 1.46607 prot_Q9M336 -> Diphosphate, Pyrophosphate + Uridine 5-phosphate  (chloroplast)
   Genes: At3g53900

4. GTP:uridine 5'-phosphotransferase (R00968_EXP_2), EC 2.7.1.48
   Uridine + Guanosine triphosphate + 4.72483 prot_Q9FKS0 -> H+, proton + Uridine 5-phosphate + Guanosine diphosphate  (chloroplast)
   Genes: At5g40870
   Note: Imported from aragem model, gpr from Uniprot